Path2Models BMID000000140793: Selenocompound metabolism
Organism: Methylibium petroleiphilum (strain PM1)
11 reactions and 16 genes.
The model assigns no subsystems; reactions are grouped by the KEGG pathway of their KEGG reaction, so a group may be only a fragment of its pathway. Arrows are two-way because the pipeline did not curate directions.

reaction | equation | compartment | EC | gene rule | PMID
Hydrogen selenide:NADP+ oxidoreductase | 2 H(+) + 3 H2O + 3 NADP(+) + hydrogen selenide <-> 5 H(+) + selenous acid + 3 NADPH | intracellular | 1.8.1.2, 1.8.1.9 | Mpe_A0012 or Mpe_A1118 or Mpe_A1496 | -
R09367 | H(+) + selenous acid + 4 glutathione <-> glutathione disulfide(2-) + 3 H2O + selenodiglutathione(2-) | intracellular | - | - | -
ATP:selenide, water phosphotransferase | H2O + ATP + hydrogen selenide <-> H(+) + selenophosphate + AMP + phosphate | intracellular | 2.7.9.3 | Mpe_A2198 or MetaCyc_GHBE_2227_MONOMER | -
selenophosphate:L-seryl-tRNASec selenium transferase | H(+) + phosphate + L-selenocysteinyl-tRNA(Sec) <-> selenophosphate + L-seryl-tRNA(Sec) | intracellular | 2.9.1.1 | - | -
L-selenocysteine selenide-lyase (L-alanine-forming) | H(+) + L-alanine zwitterion + an oxidized electron acceptor + hydrogen selenide <-> AH2 + L-selenocysteine zwitterion | intracellular | 4.4.1.16 | Mpe_A0023 or MetaCyc_GHBE_23_MONOMER | -
ATP:selenate adenylyltransferase | 2 H(+) + selenic acid + ATP <-> 2 H(+) + diphosphate(3-) + adenosine 5'-phosphoselenate | intracellular | 2.7.7.4 | Mpe_A1499 or Mpe_A1500 or MetaCyc_GHBE_1521_MONOMER or MetaCyc_GHBE_1522_MONOMER | -
Selenomethionine:tRNAMet ligase (AMP-forming) | diphosphate(3-) + AMP + Sem-tRNA(Met) <-> L-selenomethionine + ATP + tRNA(Met) | intracellular | 6.1.1.10 | Mpe_A1161 | -
5-methyltetrahydropteroyltri-L-glutamate:L-selenohomocysteine Se-methyltransferase | 5 H(+) + L-selenomethionine + tetrahydropteroyltri-L-glutamate(4-) <-> 5 H(+) + selenohomocysteine + 5-methyltetrahydropteroyltri-L-glutamate(4-) | intracellular | 2.1.1.13, 2.1.1.14 | Mpe_A0166 or Mpe_A0168 | -
Selenocystathionine L-homocysteine-lyase (deaminating) | 2 H(+) + NH4(+) + pyruvate + selenohomocysteine <-> 2 H(+) + L-selenocystathionine + H2O | intracellular | 4.4.1.8 | Mpe_A1615 or MetaCyc_GHBE_1638_MONOMER | -
Se-methyl-L-selenocysteine methaneselenol-lyase (deaminating; pyruvate-forming) | H2O + Se-methyl-L-selenocysteine zwitterion <-> NH4(+) + pyruvate + methylselenol | intracellular | 4.4.1.16 | Mpe_A0023 | -
methaneselenol:NADP+ oxidoreductase | 2 H2O + 2 NADP(+) + methylselenol <-> 2 H(+) + Methylselenic acid + 2 NADPH | intracellular | 1.8.1.9 | Mpe_A0012 or Mpe_A1118 or Mpe_A1496 | -